iFF708 (27410/27410-group-assigment-group_3), a genome-scale metabolic model of Saccharomyces cerevisiae S288C: subsystems with one or two reactions
The model file names no subsystems; reactions are grouped by the subsystem or pathway that their identifiers have in BiGG, VMH, KEGG or MetaCyc, so a group may be only a fragment of its pathway.

Nucleotide Salvage Pathway
- ADP_C10H15N5O10P2 + phosphoenolpyruvate_C3H5O6P => ATP_C10H16N5O13P3 + pyruvate_C3H4O3 in the cytosol. Pyruvate kinase 2 (EC 2.7.1.40), encoded by PYK2.
- 3',5'-cyclic AMP_C10H12N5O6P => AMP_C10H14N5O7P in the cytosol. 3',5'-cyclic-nucleotide phosphodiesterase 1 (EC 3.1.4.17, 3.1.4.53), encoded by PDE1.

Citric Acid Cycle
- malate_C4H6O5 + NAD(+)_C21H27N7O14P2 <=> NADH_C21H29N7O14P2 + oxaloacetate_C4H4O5 in the cytosol. Malate dehydrogenase, peroxisomal, encoded by MDH3.
- malate_C4H6O5 + NAD(+)_C21H27N7O14P2 <=> NADH_C21H29N7O14P2 + oxaloacetate_C4H4O5 in the cytosol. Malate dehydrogenase, cytoplasmic, encoded by MDH2.

Pentose phosphate pathway
- 6-phospho-D-gluconate_C6H13O10P + NADP(+)_C21H28N7O17P3 => CO2_CO2 + D-ribulose 5-phosphate_C5H11O8P + NADPH_C21H30N7O17P3 in the cytosol. 6-phosphogluconate dehydrogenase, decarboxylating 2, encoded by GND2.

Fructose and mannose metabolism
- ATP_C10H16N5O13P3 + beta-D-fructofuranose 6-phosphate_C6H13O9P => ADP_C10H15N5O10P2 + D-fructose 2,6-bisphosphate_C6H14O12P2 in the cytosol. 6-phosphofructo-2-kinase 1 (EC 2.7.1.105), encoded by PFK26.
- D-fructose 2,6-bisphosphate_C6H14O12P2 => beta-D-fructofuranose 6-phosphate_C6H13O9P + phosphate_H3O4P in the cytosol. Fructose-2,6-bisphosphatase (EC 3.1.3.46), encoded by FBP26.

Propanoate metabolism
- acetate_C2H4O2 + ATP_C10H16N5O13P3 + coenzyme A_C21H36N7O16P3S => acetyl-CoA_C23H38N7O17P3S + AMP_C10H14N5O7P + diphosphate_H4O7P2 in the cytosol. Acetyl-coenzyme A synthetase 2 (EC 6.2.1.17), encoded by ACS2.

Anaplerotic Reactions
- diphosphate_H4O7P2 => 2 phosphate_H3O4P in the mitochondria. Inorganic pyrophosphatase, mitochondrial (EC 3.6.1.25), encoded by PPA2.

Nucleotide Metabolism
- AMP_C10H14N5O7P + ATP_C10H16N5O13P3 <=> 2 ADP_C10H15N5O10P2 in the mitochondria. Adenylate kinase 2, encoded by ADK2.

Nitrogen metabolism
- NADPH_C21H30N7O17P3 + NH3_H3N + 2-oxoglutarate_C5H6O5 => L-glutamate_C5H9NO4 + NADP(+)_C21H28N7O17P3 in the cytosol. NADP-specific glutamate dehydrogenase 1 (EC 1.4.1.2, 1.4.1.3, 1.4.1.4), encoded by GDH1.

Valine, leucine, and isoleucine metabolism
- NAD(+)_C21H27N7O14P2 + 2-isopropylmalate_C7H12O5 => CO2_CO2 + NADH_C21H29N7O14P2 + (2S)-2-isopropyl-3-oxosuccinate_C7H10O5 in the cytosol. 3-isopropylmalate dehydrogenase, encoded by LEU2.